A KEGG organism pathway
Organism: Pantoea sp. PSNIH2 (Prokaryotes > Bacteria > Enterobacteria > Pantoea)
Derived from the reference map by orthology, which does not show that the pathway is active here.

## Reaction sequence 1
Step 1: Malonyl-[acyl-carrier protein] => Malonyl-[acp] methyl ester. S-Adenosyl-L-methionine + Malonyl-[acyl-carrier protein] <=> S-Adenosyl-L-homocysteine + Malonyl-[acp] methyl ester (R09543, EC 2.1.1.197). Catalysed by malonyl-CoA O-methyltransferase: PSNIH2_11765.
Step 2: Malonyl-[acp] methyl ester => 3-Ketoglutaryl-[acp] methyl ester. Malonyl-[acp] methyl ester + Malonyl-[acyl-carrier protein] <=> 3-Ketoglutaryl-[acp] methyl ester + CO2 + Acyl-carrier protein (R10115, EC 2.3.1.179, 2.3.1.41). Catalysed by 3-oxoacyl-[acyl-carrier-protein] synthase I: PSNIH2_04070; 3-oxoacyl-[acyl-carrier-protein] synthase II: PSNIH2_10260.
Step 3: 3-Ketoglutaryl-[acp] methyl ester => 3-Hydroxyglutaryl-[acp] methyl ester. 3-Ketoglutaryl-[acp] methyl ester + NADPH + H+ <=> 3-Hydroxyglutaryl-[acp] methyl ester + NADP+ (R10116, EC 1.1.1.100). Catalysed by 3-oxoacyl-[acyl-carrier protein] reductase: fabG (PSNIH2_10270), PSNIH2_10630.
Step 4: 3-Hydroxyglutaryl-[acp] methyl ester => Enoylglutaryl-[acp] methyl ester. 3-Hydroxyglutaryl-[acp] methyl ester <=> Enoylglutaryl-[acp] methyl ester + H2O (R10117, EC 4.2.1.59). Catalysed by 3-hydroxyacyl-[acyl-carrier-protein] dehydratase: PSNIH2_13970.
Step 5: Enoylglutaryl-[acp] methyl ester => Glutaryl-[acp] methyl ester. Enoylglutaryl-[acp] methyl ester + NADPH + H+ <=> Glutaryl-[acp] methyl ester + NADP+ (R10118, EC 1.3.1.10). Catalysed by enoyl-[acyl-carrier protein] reductase I: PSNIH2_07720.
Step 6: Glutaryl-[acp] methyl ester => 3-Ketopimeloyl-[acp] methyl ester. Glutaryl-[acp] methyl ester + Malonyl-[acyl-carrier protein] <=> 3-Ketopimeloyl-[acp] methyl ester + CO2 + Acyl-carrier protein (R10119, EC 2.3.1.179, 2.3.1.41). Catalysed by 3-oxoacyl-[acyl-carrier-protein] synthase I: PSNIH2_04070; 3-oxoacyl-[acyl-carrier-protein] synthase II: PSNIH2_10260.
Step 7: 3-Ketopimeloyl-[acp] methyl ester => 3-Hydroxypimeloyl-[acp] methyl ester. 3-Ketopimeloyl-[acp] methyl ester + NADPH + H+ <=> 3-Hydroxypimeloyl-[acp] methyl ester + NADP+ (R10120, EC 1.1.1.100). Catalysed by 3-oxoacyl-[acyl-carrier protein] reductase: fabG, PSNIH2_10630.
Step 8: 3-Hydroxypimeloyl-[acp] methyl ester => Enoylpimeloyl-[acp] methyl ester. 3-Hydroxypimeloyl-[acp] methyl ester <=> Enoylpimeloyl-[acp] methyl ester + H2O (R10121, EC 4.2.1.59). Catalysed by 3-hydroxyacyl-[acyl-carrier-protein] dehydratase: PSNIH2_13970.
Step 9: Enoylpimeloyl-[acp] methyl ester => Pimeloyl-[acyl-carrier protein] methyl ester. Enoylpimeloyl-[acp] methyl ester + NADPH + H+ <=> Pimeloyl-[acyl-carrier protein] methyl ester + NADP+ (R10122, EC 1.3.1.10). Catalysed by enoyl-[acyl-carrier protein] reductase I: PSNIH2_07720.
Step 10: Pimeloyl-[acyl-carrier protein] methyl ester => Pimeloyl-[acyl-carrier protein]. Pimeloyl-[acyl-carrier protein] methyl ester + H2O <=> Pimeloyl-[acyl-carrier protein] + Methanol (R09725, EC 3.1.1.85). Catalysed by pimeloyl-[acyl-carrier protein] methyl ester esterase: PSNIH2_18810.

## Reaction sequence 2
Step 1: Pimeloyl-[acyl-carrier protein] => 8-Amino-7-oxononanoate. Pimeloyl-[acyl-carrier protein] + L-Alanine <=> 8-Amino-7-oxononanoate + Acyl-carrier protein + CO2 (R10124, EC 2.3.1.47). Catalysed by 8-amino-7-oxononanoate synthase: PSNIH2_11770.
Step 2: New starting compound: Pimeloyl-CoA => 8-Amino-7-oxononanoate. Pimeloyl-CoA + L-Alanine <=> 8-Amino-7-oxononanoate + CoA + CO2 (R03210, EC 2.3.1.47). Catalysed by 8-amino-7-oxononanoate synthase: PSNIH2_11770.
Step 3: 8-Amino-7-oxononanoate => 7,8-Diaminononanoate. S-Adenosyl-L-methionine + 8-Amino-7-oxononanoate <=> S-Adenosyl-4-methylthio-2-oxobutanoate + 7,8-Diaminononanoate (R03231, EC 2.6.1.62). Catalysed by adenosylmethionine---8-amino-7-oxononanoate aminotransferase: PSNIH2_11780.
Step 4: 7,8-Diaminononanoate => Dethiobiotin. ATP + 7,8-Diaminononanoate + CO2 <=> ADP + Orthophosphate + Dethiobiotin (R03182, EC 6.3.3.3). Catalysed by dethiobiotin synthetase: PSNIH2_08450, bioD (PSNIH2_11760).
Step 5: Dethiobiotin => Biotin. Dethiobiotin + Sulfur donor + 2 S-Adenosyl-L-methionine + 2 e- + 2 H+ <=> Biotin + 2 L-Methionine + 2 5'-Deoxyadenosine (R01078, EC 2.8.1.6). Catalysed by biotin synthase: PSNIH2_11775.

## Further reactions
8-Amino-7-(carboxyamino)nonanoate => Dethiobiotin. 8-Amino-7-(carboxyamino)nonanoate + ATP <=> Dethiobiotin + ADP + Orthophosphate (R12934, EC 6.3.3.3). Catalysed by dethiobiotin synthetase: PSNIH2_08450, bioD.
Biotin => Biotinyl-5'-AMP. ATP + Biotin <=> Diphosphate + Biotinyl-5'-AMP (R01074, EC 6.3.4.15). Catalysed by BirA family transcriptional regulator, biotin operon repressor / biotin---[acetyl-CoA-carboxylase] ligase: PSNIH2_19375.
Biotinyl-5'-AMP => Holo-[carboxylase]. Biotinyl-5'-AMP + Apo-[carboxylase] <=> AMP + Holo-[carboxylase] (R05145, EC 6.3.4.15). Catalysed by BirA family transcriptional regulator, biotin operon repressor / biotin---[acetyl-CoA-carboxylase] ligase: PSNIH2_19375.
Biotin sulfoxide => Biotin. Biotin sulfoxide + NADPH + H+ <=> Biotin + NADP+ + H2O (R10127, EC 1.-.-.-). Catalysed by biotin/methionine sulfoxide reductase: PSNIH2_02050.

This pathway is Biotin metabolism - Pantoea sp. PSNIH2.
KEGG pathway panp00780
Class: Metabolism > Metabolism of cofactors and vitamins

Biotin (vitamin H or vitamin B7) is the essential cofactor of biotin-dependent carboxylases, such as pyruvate carboxylase and acetyl-CoA carboxylase. Mammals cannot synthesize biotin, while in bacteria, fungi, and plants it is synthesized from pimelate thioester through different pathways. In E. coli and many organisms, pimelate thioester is derived from malonyl-ACP. The pathway starts with the methylation to malonyl-ACP methyl ester, followed by the fatty acid chain elongation cycle to form pimeloyl-ACP methyl ester, which is then demethylated to form pimeloyl-ACP. Pimeloyl-ACP is converted to biotin through the final four steps in the biotin bicyclic ring assembly, which are conserved among biotin-producing organisms. In B. subtilis, biotin is derived from pimeloyl-ACP formed by oxidative cleavage of long-chain acyl-ACPs. Some bacteria synthesize biotin from pimeloyl-CoA derived from pimelate. Biotin is covalently attached to biotin-dependent carboxylase by biotin protein ligase, also known as holocarboxylase synthase in mammals, to form an active holocarboxylase. After degradation of the biotinylated carboxylase into biocytin, it is further degraded by biotinidase to release free biotin, which is recycled in holocarboxylase synthesis. Biotin is catabolized by beta-oxidation of the valeric acid side chain or oxidation of sulfur in the heterocyclic ring.

## Modules complete in this genome
Biotin biosynthesis, pimeloyl-ACP/CoA => biotin (M00123)
Pimeloyl-ACP biosynthesis, BioC-BioH pathway, malonyl-ACP => pimeloyl-ACP (M00572)
